A KEGG organism pathway
Organism: Pseudomonas aeruginosa SCV20265 (Prokaryotes > Bacteria > other Gammaproteobacteria > Pseudomonas) (part 1 of 2)
Genes are placed on KEGG's reference pathway by orthology. The organism may not use every step.

Reaction sequence 1
1) L-Glutamate => L-Glutamyl-tRNA(Glu). tRNA(Glu) + L-Glutamate + ATP <=> L-Glutamyl-tRNA(Glu) + Diphosphate + AMP (R05578, EC 6.1.1.17). Catalysed by glutamyl-tRNA synthetase: SCV20265_1914.
2) L-Glutamyl-tRNA(Glu) => (S)-4-Amino-5-oxopentanoate. L-Glutamyl-tRNA(Glu) + NADPH + H+ <=> (S)-4-Amino-5-oxopentanoate + tRNA(Glu) + NADP+ (R04109, EC 1.2.1.70). Catalysed by glutamyl-tRNA reductase: SCV20265_5304.
3) (S)-4-Amino-5-oxopentanoate => 5-Aminolevulinate. 5-Aminolevulinate <=> (S)-4-Amino-5-oxopentanoate (R02272, EC 5.4.3.8). Catalysed by glutamate-1-semialdehyde 2,1-aminomutase: SCV20265_0884, SCV20265_0999, SCV20265_6257.
4) 5-Aminolevulinate => Porphobilinogen. 2 5-Aminolevulinate <=> Porphobilinogen + 2 H2O (R00036, EC 4.2.1.24). Catalysed by porphobilinogen synthase: SCV20265_5966.
5) Porphobilinogen => Hydroxymethylbilane. 4 Porphobilinogen + H2O <=> Hydroxymethylbilane + 4 Ammonia (R00084, EC 2.5.1.61). Catalysed by hydroxymethylbilane synthase: SCV20265_5984.
6) Hydroxymethylbilane => Uroporphyrinogen III. Hydroxymethylbilane <=> Uroporphyrinogen III + H2O (R03165, EC 4.2.1.75). Catalysed by uroporphyrinogen-III synthase: SCV20265_5983.
7) Uroporphyrinogen III => Coproporphyrinogen III. Uroporphyrinogen III <=> Coproporphyrinogen III + 4 CO2 (R03197, EC 4.1.1.37). Catalysed by uroporphyrinogen decarboxylase: SCV20265_5705.
8) Coproporphyrinogen III => Protoporphyrinogen IX. Coproporphyrinogen III + Oxygen <=> Protoporphyrinogen IX + 2 CO2 + 2 H2O (R03220, EC 1.3.3.3). Catalysed by coproporphyrinogen III oxidase: SCV20265_0023. Alternatively: Coproporphyrinogen III + 2 S-Adenosyl-L-methionine <=> Protoporphyrinogen IX + 2 CO2 + 2 L-Methionine + 2 5'-Deoxyadenosine (R06895, EC 1.3.98.3). Catalysed by oxygen-independent coproporphyrinogen III oxidase: SCV20265_3871.
9) Protoporphyrinogen IX => Protoporphyrin. Protoporphyrinogen IX + 3 Acceptor <=> Protoporphyrin + 3 Reduced acceptor (R12605, EC 1.3.99.-). Catalysed by protoporphyrinogen IX oxidase: SCV20265_0673.
10) Protoporphyrin => Heme. Protoporphyrin + Fe2+ <=> Heme + 2 H+ (R00310, EC 4.98.1.1). Catalysed by protoporphyrin/coproporphyrin ferrochelatase: SCV20265_5293.

Reaction sequence 2
1) Cob(II)yrinate a,c diamide => Adenosyl cobyrinate a,c diamide. 2 ATP + 2 Cob(II)yrinate a,c diamide + [Reduced NADPH---hemoprotein reductase] <=> 2 Triphosphate + 2 Adenosyl cobyrinate a,c diamide + [Oxidized NADPH---hemoprotein reductase] (R12184, EC 2.5.1.17). Catalysed by cob(I)alamin adenosyltransferase: SCV20265_4973; cob(I)alamin adenosyltransferase: SCV20265_4141.
2) Adenosyl cobyrinate a,c diamide => Adenosyl cobyrinate hexaamide. Adenosyl cobyrinate a,c diamide + 4 L-Glutamine + 4 ATP + 4 H2O <=> Adenosyl cobyrinate hexaamide + 4 L-Glutamate + 4 Orthophosphate + 4 ADP (R05225, EC 6.3.5.10). Catalysed by adenosylcobyric acid synthase: SCV20265_4136.
3) Adenosyl cobyrinate hexaamide => Adenosyl cobinamide. ATP + Adenosyl cobyrinate hexaamide + (R)-1-Aminopropan-2-ol <=> ADP + Orthophosphate + Adenosyl cobinamide (R07302, EC 6.3.1.10). Catalysed by cobalamin biosynthesis protein CobC: SCV20265_4137; adenosylcobinamide-phosphate synthase: SCV20265_4138.
4) Adenosyl cobinamide => Adenosyl cobinamide phosphate. Adenosyl cobinamide + ATP <=> Adenosyl cobinamide phosphate + ADP (R05221, EC 2.7.1.156). Catalysed by adenosylcobinamide kinase / adenosylcobinamide-phosphate guanylyltransferase: SCV20265_4135. Alternatively: Adenosyl cobinamide + GTP <=> Adenosyl cobinamide phosphate + GDP (R06558, EC 2.7.1.156). Catalysed by adenosylcobinamide kinase / adenosylcobinamide-phosphate guanylyltransferase: SCV20265_4135.
  Alternative to steps 3-4: Adenosyl cobyrinate hexaamide => Adenosyl cobinamide phosphate. Adenosyl cobyrinate hexaamide + D-1-Aminopropan-2-ol O-phosphate + ATP <=> Adenosyl cobinamide phosphate + ADP + Orthophosphate (R06529, EC 6.3.1.10). Catalysed by cobalamin biosynthesis protein CobC: SCV20265_4137; adenosylcobinamide-phosphate synthase: SCV20265_4138.
5) Adenosyl cobinamide phosphate => Adenosine-GDP-cobinamide. Adenosyl cobinamide phosphate + GTP <=> Adenosine-GDP-cobinamide + Diphosphate (R05222, EC 2.7.7.62). Catalysed by adenosylcobinamide kinase / adenosylcobinamide-phosphate guanylyltransferase: SCV20265_4135.
6) New starting compound: Dimethylbenzimidazole => N1-(5-Phospho-alpha-D-ribosyl)-5,6-dimethylbenzimidazole. Nicotinate D-ribonucleotide + Dimethylbenzimidazole <=> Nicotinate + N1-(5-Phospho-alpha-D-ribosyl)-5,6-dimethylbenzimidazole + H+ (R04148, EC 2.4.2.21). Catalysed by nicotinate-nucleotide--dimethylbenzimidazole phosphoribosyltransferase: SCV20265_4134.
7) N1-(5-Phospho-alpha-D-ribosyl)-5,6-dimethylbenzimidazole => alpha-Ribazole. N1-(5-Phospho-alpha-D-ribosyl)-5,6-dimethylbenzimidazole + H2O <=> alpha-Ribazole + Orthophosphate (R04594, EC 3.1.3.73). Catalysed by alpha-ribazole phosphatase: SCV20265_4133.
8) Adenosine-GDP-cobinamide + alpha-Ribazole => Cobamide coenzyme. Cobamide coenzyme + GMP <=> Adenosine-GDP-cobinamide + alpha-Ribazole (R05223, EC 2.7.8.26). Catalysed by adenosylcobinamide-GDP ribazoletransferase: SCV20265_4132.

Reaction sequence 3
1) Malonyl-[acyl-carrier protein] => Malonyl-[acp] methyl ester. S-Adenosyl-L-methionine + Malonyl-[acyl-carrier protein] <=> S-Adenosyl-L-homocysteine + Malonyl-[acp] methyl ester (R09543, EC 2.1.1.197). Catalysed by malonyl-CoA O-methyltransferase: SCV20265_0528.
2) Malonyl-[acp] methyl ester => 3-Ketoglutaryl-[acp] methyl ester. Malonyl-[acp] methyl ester + Malonyl-[acyl-carrier protein] <=> 3-Ketoglutaryl-[acp] methyl ester + CO2 + Acyl-carrier protein (R10115, EC 2.3.1.179, 2.3.1.41). Catalysed by 3-oxoacyl-[acyl-carrier-protein] synthase I: SCV20265_0100, SCV20265_3803; 3-oxoacyl-[acyl-carrier-protein] synthase II: SCV20265_2086, SCV20265_4041.
3) 3-Ketoglutaryl-[acp] methyl ester => 3-Hydroxyglutaryl-[acp] methyl ester. 3-Ketoglutaryl-[acp] methyl ester + NADPH + H+ <=> 3-Hydroxyglutaryl-[acp] methyl ester + NADP+ (R10116, EC 1.1.1.100). Catalysed by 3-oxoacyl-[acyl-carrier protein] reductase: SCV20265_0187, SCV20265_0883, SCV20265_2083, SCV20265_3952, SCV20265_4963, SCV20265_5442, SCV20265_6258.
4) 3-Hydroxyglutaryl-[acp] methyl ester => Enoylglutaryl-[acp] methyl ester. 3-Hydroxyglutaryl-[acp] methyl ester <=> Enoylglutaryl-[acp] methyl ester + H2O (R10117, EC 4.2.1.59). Catalysed by 3-hydroxyacyl-[acyl-carrier-protein] dehydratase: SCV20265_1410.
5) Enoylglutaryl-[acp] methyl ester => Glutaryl-[acp] methyl ester. Enoylglutaryl-[acp] methyl ester + NADPH + H+ <=> Glutaryl-[acp] methyl ester + NADP+ (R10118, EC 1.3.1.10). Catalysed by enoyl-[acyl-carrier protein] reductase I: SCV20265_3597.
6) Glutaryl-[acp] methyl ester => 3-Ketopimeloyl-[acp] methyl ester. Glutaryl-[acp] methyl ester + Malonyl-[acyl-carrier protein] <=> 3-Ketopimeloyl-[acp] methyl ester + CO2 + Acyl-carrier protein (R10119, EC 2.3.1.179, 2.3.1.41). Catalysed by 3-oxoacyl-[acyl-carrier-protein] synthase I: SCV20265_0100, SCV20265_3803; 3-oxoacyl-[acyl-carrier-protein] synthase II: SCV20265_2086, SCV20265_4041.
7) 3-Ketopimeloyl-[acp] methyl ester => 3-Hydroxypimeloyl-[acp] methyl ester. 3-Ketopimeloyl-[acp] methyl ester + NADPH + H+ <=> 3-Hydroxypimeloyl-[acp] methyl ester + NADP+ (R10120, EC 1.1.1.100). Catalysed by 3-oxoacyl-[acyl-carrier protein] reductase: SCV20265_0187, SCV20265_0883, SCV20265_2083, SCV20265_3952, SCV20265_4963, SCV20265_5442, SCV20265_6258.
8) 3-Hydroxypimeloyl-[acp] methyl ester => Enoylpimeloyl-[acp] methyl ester. 3-Hydroxypimeloyl-[acp] methyl ester <=> Enoylpimeloyl-[acp] methyl ester + H2O (R10121, EC 4.2.1.59). Catalysed by 3-hydroxyacyl-[acyl-carrier-protein] dehydratase: SCV20265_1410.
9) Enoylpimeloyl-[acp] methyl ester => Pimeloyl-[acyl-carrier protein] methyl ester. Enoylpimeloyl-[acp] methyl ester + NADPH + H+ <=> Pimeloyl-[acyl-carrier protein] methyl ester + NADP+ (R10122, EC 1.3.1.10). Catalysed by enoyl-[acyl-carrier protein] reductase I: SCV20265_3597.
10) Pimeloyl-[acyl-carrier protein] methyl ester => Pimeloyl-[acyl-carrier protein]. Pimeloyl-[acyl-carrier protein] methyl ester + H2O <=> Pimeloyl-[acyl-carrier protein] + Methanol (R09725, EC 3.1.1.85). Catalysed by pimeloyl-[acyl-carrier protein] methyl ester esterase: SCV20265_0527.

Reaction sequence 4
1) GTP => 2,5-Diamino-6-(5-phospho-D-ribosylamino)pyrimidin-4(3H)-one. GTP + 4 H2O <=> Formate + 2,5-Diamino-6-(5-phospho-D-ribosylamino)pyrimidin-4(3H)-one + 2 Orthophosphate (R00425, EC 3.5.4.25). Catalysed by GTP cyclohydrolase II: SCV20265_0927; 3,4-dihydroxy 2-butanone 4-phosphate synthase / GTP cyclohydrolase II: SCV20265_0920.
2) 2,5-Diamino-6-(5-phospho-D-ribosylamino)pyrimidin-4(3H)-one => 5-Amino-6-(5'-phosphoribosylamino)uracil. 2,5-Diamino-6-(5-phospho-D-ribosylamino)pyrimidin-4(3H)-one + H2O <=> 5-Amino-6-(5'-phosphoribosylamino)uracil + Ammonia (R03459, EC 3.5.4.26). Catalysed by diaminohydroxyphosphoribosylaminopyrimidine deaminase / 5-amino-6-(5-phosphoribosylamino)uracil reductase: SCV20265_0918.
3) 5-Amino-6-(5'-phosphoribosylamino)uracil => 5-Amino-6-(5'-phospho-D-ribitylamino)uracil. 5-Amino-6-(5'-phospho-D-ribitylamino)uracil + NADP+ <=> 5-Amino-6-(5'-phosphoribosylamino)uracil + NADPH + H+ (R03458, EC 1.1.1.193). Catalysed by diaminohydroxyphosphoribosylaminopyrimidine deaminase / 5-amino-6-(5-phosphoribosylamino)uracil reductase: SCV20265_0918.
4) 5-Amino-6-(5'-phospho-D-ribitylamino)uracil => 5-Amino-6-(1-D-ribitylamino)uracil. 5-Amino-6-(5'-phospho-D-ribitylamino)uracil + H2O <=> 5-Amino-6-(1-D-ribitylamino)uracil + Orthophosphate (R07280, EC 3.1.3.104). Catalysed by FMN hydrolase / 5-amino-6-(5-phospho-D-ribitylamino)uracil phosphatase: SCV20265_6006.
5) New starting compound: D-Ribulose 5-phosphate => L-3,4-Dihydroxybutan-2-one 4-phosphate. D-Ribulose 5-phosphate <=> L-3,4-Dihydroxybutan-2-one 4-phosphate + Formate (R07281, EC 4.1.99.12). Catalysed by 3,4-dihydroxy 2-butanone 4-phosphate synthase / GTP cyclohydrolase II: SCV20265_0920.
6) 5-Amino-6-(1-D-ribitylamino)uracil + L-3,4-Dihydroxybutan-2-one 4-phosphate => 6,7-Dimethyl-8-(D-ribityl)lumazine. 5-Amino-6-(1-D-ribitylamino)uracil + L-3,4-Dihydroxybutan-2-one 4-phosphate <=> 6,7-Dimethyl-8-(D-ribityl)lumazine + 2 H2O + Orthophosphate (R04457, EC 2.5.1.78). Catalysed by 6,7-dimethyl-8-ribityllumazine synthase: SCV20265_0921.
7) 6,7-Dimethyl-8-(D-ribityl)lumazine => Riboflavin. 2 6,7-Dimethyl-8-(D-ribityl)lumazine <=> Riboflavin + 5-Amino-6-(1-D-ribitylamino)uracil (R00066, EC 2.5.1.9). Catalysed by riboflavin synthase: SCV20265_0919.
8) Riboflavin => FMN. ATP + Riboflavin <=> ADP + FMN (R00549, EC 2.7.1.26). Catalysed by riboflavin kinase / FMN adenylyltransferase: SCV20265_5189.
9) FMN => FAD. ATP + FMN <=> Diphosphate + FAD (R00161, EC 2.7.7.2). Catalysed by riboflavin kinase / FMN adenylyltransferase: SCV20265_5189.

Reaction sequence 5
1) Chorismate <=> 4-Hydroxybenzoate. 4-Hydroxybenzoate + Pyruvate <=> Chorismate (R01302, EC 4.1.3.40). Catalysed by chorismate lyase: SCV20265_6085.
2) 4-Hydroxybenzoate + all-trans-Polyprenyl diphosphate => 4-Hydroxy-3-polyprenylbenzoate. all-trans-Polyprenyl diphosphate + 4-Hydroxybenzoate <=> 4-Hydroxy-3-polyprenylbenzoate + Diphosphate (R05000, EC 2.5.1.39). Catalysed by 4-hydroxybenzoate polyprenyltransferase: SCV20265_6086.
3) 4-Hydroxy-3-polyprenylbenzoate => 2-Polyprenylphenol. 2-Polyprenylphenol + CO2 <=> 4-Hydroxy-3-polyprenylbenzoate (R04985, EC 4.1.1.98). Catalysed by 4-hydroxy-3-polyprenylbenzoate decarboxylase: SCV20265_5959; flavin prenyltransferase: SCV20265_0956.
4) 2-Polyprenylphenol => 2-Polyprenyl-6-hydroxyphenol. 2-Polyprenylphenol + NADPH + H+ + Oxygen <=> 2-Polyprenyl-6-hydroxyphenol + NADP+ + H2O (R08768, EC 1.14.13.240). Catalysed by 2-polyprenylphenol 6-hydroxylase: SCV20265_5941.
5) 2-Polyprenyl-6-hydroxyphenol => 2-Polyprenyl-6-methoxyphenol. 2-Polyprenyl-6-hydroxyphenol + S-Adenosyl-L-methionine <=> 2-Polyprenyl-6-methoxyphenol + S-Adenosyl-L-homocysteine (R08769, EC 2.1.1.222). Catalysed by 2-polyprenyl-6-hydroxyphenyl methylase / 3-demethylubiquinone-9 3-methyltransferase: SCV20265_1889.
6) 2-Polyprenyl-6-methoxyphenol => 2-Methoxy-6-all-trans-polyprenyl-1,4-benzoquinol. 2-Polyprenyl-6-methoxyphenol + Oxygen <=> 2-Methoxy-6-all-trans-polyprenyl-1,4-benzoquinol + H2O (R12658, EC 1.14.13.-). Catalysed by 2-octaprenyl-6-methoxyphenol hydroxylase: SCV20265_5943.
7) 2-Methoxy-6-all-trans-polyprenyl-1,4-benzoquinol => 5-Methoxy-2-methyl-3-(all-trans-polyprenyl)benzene-1,4-diol. S-Adenosyl-L-methionine + 2-Methoxy-6-all-trans-polyprenyl-1,4-benzoquinol <=> S-Adenosyl-L-homocysteine + 5-Methoxy-2-methyl-3-(all-trans-polyprenyl)benzene-1,4-diol (R09737, EC 2.1.1.201). Catalysed by demethylmenaquinone methyltransferase / 2-methoxy-6-polyprenyl-1,4-benzoquinol methylase: SCV20265_5735.
8) 5-Methoxy-2-methyl-3-(all-trans-polyprenyl)benzene-1,4-diol => 3-Demethylubiquinol. 5-Methoxy-2-methyl-3-(all-trans-polyprenyl)benzene-1,4-diol + Reduced acceptor + Oxygen <=> 3-Demethylubiquinol + Acceptor + H2O (R12067, EC 1.14.99.60). Catalysed by 3-demethoxyubiquinol 3-hydroxylase: SCV20265_0667.
9) 3-Demethylubiquinol => Ubiquinol. S-Adenosyl-L-methionine + 3-Demethylubiquinol <=> S-Adenosyl-L-homocysteine + Ubiquinol (R12657, EC 2.1.1.64). Catalysed by 2-polyprenyl-6-hydroxyphenyl methylase / 3-demethylubiquinone-9 3-methyltransferase: SCV20265_1889.

Reaction sequence 6
1) L-Glutamyl-tRNA(Glu) => (S)-4-Amino-5-oxopentanoate. Reaction R04109 (SCV20265_5304), as in step 2 of reaction sequence 1.
2) (S)-4-Amino-5-oxopentanoate => 5-Aminolevulinate. Reaction R02272 (SCV20265_0884, SCV20265_0999, SCV20265_6257), as in step 3 of reaction sequence 1.
3) 5-Aminolevulinate => Porphobilinogen. Reaction R00036 (SCV20265_5966), as in step 4 of reaction sequence 1.
4) Porphobilinogen => Hydroxymethylbilane. Reaction R00084 (SCV20265_5984), as in step 5 of reaction sequence 1.
5) Hydroxymethylbilane => Uroporphyrinogen III. Reaction R03165 (SCV20265_5983), as in step 6 of reaction sequence 1.
6) Uroporphyrinogen III => Precorrin 2. 2 S-Adenosyl-L-methionine + Uroporphyrinogen III <=> 2 S-Adenosyl-L-homocysteine + Precorrin 2 (R03194, EC 2.1.1.107). Catalysed by uroporphyrin-III C-methyltransferase / precorrin-2 dehydrogenase / sirohydrochlorin ferrochelatase: SCV20265_2643; uroporphyrin-III C-methyltransferase: SCV20265_0537, SCV20265_3630; uroporphyrin-III C-methyltransferase: SCV20265_5982.
7) Precorrin 2 => Sirohydrochlorin. Precorrin 2 + NAD+ <=> Sirohydrochlorin + NADH + H+ (R03947, EC 1.3.1.76). Catalysed by uroporphyrin-III C-methyltransferase / precorrin-2 dehydrogenase / sirohydrochlorin ferrochelatase: SCV20265_2643.
8) Sirohydrochlorin => Siroheme. Siroheme + 2 H+ <=> Fe2+ + Sirohydrochlorin (R02864, EC 4.99.1.4). Catalysed by uroporphyrin-III C-methyltransferase / precorrin-2 dehydrogenase / sirohydrochlorin ferrochelatase: SCV20265_2643.

Reaction sequence 7
1) Chorismate <=> 4-Hydroxybenzoate. Reaction R01302 (SCV20265_6085), as in step 1 of reaction sequence 5.
2) 4-Hydroxybenzoate + all-trans-Polyprenyl diphosphate => 4-Hydroxy-3-polyprenylbenzoate. Reaction R05000 (SCV20265_6086), as in step 2 of reaction sequence 5.
3) 4-Hydroxy-3-polyprenylbenzoate => 2-Polyprenylphenol. Reaction R04985 (SCV20265_5959, SCV20265_0956), as in step 3 of reaction sequence 5.
4) 2-Polyprenylphenol => 2-Polyprenyl-6-hydroxyphenol. 2-Polyprenylphenol + Prephenate + Acceptor <=> 2-Polyprenyl-6-hydroxyphenol + Phenylpyruvate + CO2 + Reduced acceptor (R13439, EC 1.97.1.15). Catalysed by 2-(all-trans-polyprenyl)phenol 6-hydroxylase (prephenate) UbiU: SCV20265_1082; 2-(all-trans-polyprenyl)phenol 6-hydroxylase (prephenate) UbiV: SCV20265_1083.
5) 2-Polyprenyl-6-hydroxyphenol => 2-Polyprenyl-6-methoxyphenol. Reaction R08769 (SCV20265_1889), as in step 5 of reaction sequence 5.
6) 2-Polyprenyl-6-methoxyphenol => 2-Methoxy-6-all-trans-polyprenyl-1,4-benzoquinol. 2-Polyprenyl-6-methoxyphenol + Prephenate + Acceptor <=> 2-Methoxy-6-all-trans-polyprenyl-1,4-benzoquinol + Phenylpyruvate + CO2 + Reduced acceptor (R13440, EC 1.97.1.15). Catalysed by 2-(all-trans-polyprenyl)phenol 6-hydroxylase (prephenate) UbiU: SCV20265_1082; 2-(all-trans-polyprenyl)phenol 6-hydroxylase (prephenate) UbiV: SCV20265_1083.
7) 2-Methoxy-6-all-trans-polyprenyl-1,4-benzoquinol => 5-Methoxy-2-methyl-3-(all-trans-polyprenyl)benzene-1,4-diol. Reaction R09737 (SCV20265_5735), as in step 7 of reaction sequence 5.
8) 5-Methoxy-2-methyl-3-(all-trans-polyprenyl)benzene-1,4-diol => 3-Demethylubiquinol. 5-Methoxy-2-methyl-3-(all-trans-polyprenyl)benzene-1,4-diol + Prephenate + Acceptor <=> 3-Demethylubiquinol + Phenylpyruvate + CO2 + Reduced acceptor (R13441, EC 1.97.1.15). Catalysed by 2-(all-trans-polyprenyl)phenol 6-hydroxylase (prephenate) UbiU: SCV20265_1082; 2-(all-trans-polyprenyl)phenol 6-hydroxylase (prephenate) UbiV: SCV20265_1083.
9) 3-Demethylubiquinol => Ubiquinol. Reaction R12657 (SCV20265_1889), as in step 9 of reaction sequence 5.

Reaction sequence 8 (genes listed for only part of it)
1) GTP => Formamidopyrimidine nucleoside triphosphate. GTP + H2O <=> Formamidopyrimidine nucleoside triphosphate (R00428, EC 3.5.4.16). Catalysed by GTP cyclohydrolase IA: SCV20265_1607, SCV20265_3737; GTP cyclohydrolase IB: SCV20265_6273.
2) Formamidopyrimidine nucleoside triphosphate => 2,5-Diaminopyrimidine nucleoside triphosphate. Formamidopyrimidine nucleoside triphosphate + H2O <=> 2,5-Diaminopyrimidine nucleoside triphosphate + Formate (R05046, EC 3.5.4.16). Catalysed by GTP cyclohydrolase IA: SCV20265_1607, SCV20265_3737; GTP cyclohydrolase IB: SCV20265_6273.
3) 2,5-Diaminopyrimidine nucleoside triphosphate <=> 2,5-Diamino-6-(5'-triphosphoryl-3',4'-trihydroxy-2'-oxopentyl)-amino-4-oxopyrimidine (R05048, EC 3.5.4.16). Catalysed by GTP cyclohydrolase IA: SCV20265_1607, SCV20265_3737; GTP cyclohydrolase IB: SCV20265_6273.
4) 2,5-Diamino-6-(5'-triphosphoryl-3',4'-trihydroxy-2'-oxopentyl)-amino-4-oxopyrimidine => 7,8-Dihydroneopterin 3'-triphosphate. 7,8-Dihydroneopterin 3'-triphosphate + H2O <=> 2,5-Diamino-6-(5'-triphosphoryl-3',4'-trihydroxy-2'-oxopentyl)-amino-4-oxopyrimidine (R04639, EC 3.5.4.16). Catalysed by GTP cyclohydrolase IA: SCV20265_1607, SCV20265_3737; GTP cyclohydrolase IB: SCV20265_6273.
5) 7,8-Dihydroneopterin 3'-triphosphate => Dihydroneopterin phosphate. Reaction R04638. No gene is listed for this step.
6) Dihydroneopterin phosphate => 7,8-Dihydroneopterin. Reaction R04621. No gene is listed for this step.
  Alternative to steps 5-6: 7,8-Dihydroneopterin 3'-triphosphate => 7,8-Dihydroneopterin. 7,8-Dihydroneopterin 3'-triphosphate + 3 H2O <=> 7,8-Dihydroneopterin + 3 Orthophosphate (R04620, EC 3.1.3.1). Catalysed by alkaline phosphatase: SCV20265_1757; alkaline phosphatase D: SCV20265_1085.
7) 7,8-Dihydroneopterin => 6-(Hydroxymethyl)-7,8-dihydropterin. 7,8-Dihydroneopterin <=> Glycolaldehyde + 6-(Hydroxymethyl)-7,8-dihydropterin (R03504, EC 4.1.2.25). Catalysed by 7,8-dihydroneopterin aldolase/epimerase/oxygenase: SCV20265_0613.
8) 6-(Hydroxymethyl)-7,8-dihydropterin => 6-Hydroxymethyl-7,8-dihydropterin diphosphate. ATP + 6-(Hydroxymethyl)-7,8-dihydropterin <=> AMP + 6-Hydroxymethyl-7,8-dihydropterin diphosphate (R03503, EC 2.7.6.3). Catalysed by 2-amino-4-hydroxy-6-hydroxymethyldihydropteridine diphosphokinase: SCV20265_0614, SCV20265_5382.
9) From the product of step 7: 6-(Hydroxymethyl)-7,8-dihydropterin => Dihydropteroate. 6-(Hydroxymethyl)-7,8-dihydropterin + 4-Aminobenzoate <=> Dihydropteroate + H2O (R03066, EC 2.5.1.15). Catalysed by dihydropteroate synthase: SCV20265_5404.
10) From the product of step 8: 6-Hydroxymethyl-7,8-dihydropterin diphosphate => Dihydropteroate. 6-Hydroxymethyl-7,8-dihydropterin diphosphate + 4-Aminobenzoate <=> Diphosphate + Dihydropteroate (R03067, EC 2.5.1.15). Catalysed by dihydropteroate synthase: SCV20265_5404.
11) Dihydropteroate => Dihydrofolate. ATP + Dihydropteroate + L-Glutamate <=> ADP + Orthophosphate + Dihydrofolate (R02237, EC 6.3.2.12, 6.3.2.17). Catalysed by dihydrofolate synthase / folylpolyglutamate synthase: SCV20265_1937.
12) Dihydrofolate <=> Tetrahydrofolate. Tetrahydrofolate + NAD+ <=> Dihydrofolate + NADH + H+ (R00936, EC 1.5.1.3). Catalysed by dihydrofolate reductase: SCV20265_0365. Alternatively: Tetrahydrofolate + NADP+ <=> Dihydrofolate + NADPH + H+ (R00939, EC 1.5.1.3). Catalysed by dihydrofolate reductase: SCV20265_0365.

Reaction sequence 9
1) D-Erythrose 4-phosphate <=> 4-Phospho-D-erythronate. D-Erythrose 4-phosphate + NAD+ + H2O <=> 4-Phospho-D-erythronate + NADH + H+ (R01825, EC 1.2.1.72). Catalysed by D-erythrose 4-phosphate dehydrogenase: SCV20265_0580.
2) 4-Phospho-D-erythronate <=> 2-Oxo-3-hydroxy-4-phosphobutanoate. 4-Phospho-D-erythronate + NAD+ <=> 2-Oxo-3-hydroxy-4-phosphobutanoate + NADH + H+ (R04210, EC 1.1.1.290). Catalysed by erythronate-4-phosphate dehydrogenase: SCV20265_4039.
3) 2-Oxo-3-hydroxy-4-phosphobutanoate <=> O-Phospho-4-hydroxy-L-threonine. O-Phospho-4-hydroxy-L-threonine + 2-Oxoglutarate <=> 2-Oxo-3-hydroxy-4-phosphobutanoate + L-Glutamate (R05085, EC 2.6.1.52). Catalysed by phosphoserine aminotransferase: SCV20265_1893.
4) O-Phospho-4-hydroxy-L-threonine => 2-Amino-3-oxo-4-phosphonooxybutyrate. O-Phospho-4-hydroxy-L-threonine + NAD+ <=> 2-Amino-3-oxo-4-phosphonooxybutyrate + NADH + H+ (R05681, EC 1.1.1.262). Catalysed by 4-hydroxythreonine-4-phosphate dehydrogenase: SCV20265_0624, SCV20265_3162.
5) 2-Amino-3-oxo-4-phosphonooxybutyrate => 3-Amino-2-oxopropyl phosphate. 2-Amino-3-oxo-4-phosphonooxybutyrate <=> 3-Amino-2-oxopropyl phosphate + CO2 (R07406, EC 1.1.1.262). Catalysed by 4-hydroxythreonine-4-phosphate dehydrogenase: SCV20265_0624, SCV20265_3162.
6) 3-Amino-2-oxopropyl phosphate => Pyridoxine phosphate. 3-Amino-2-oxopropyl phosphate + 1-Deoxy-D-xylulose 5-phosphate <=> Pyridoxine phosphate + Orthophosphate + 2 H2O (R05838, EC 2.6.99.2). Catalysed by pyridoxine 5-phosphate synthase: SCV20265_4752.
7) Pyridoxine phosphate => Pyridoxal phosphate. Pyridoxine phosphate + Oxygen <=> Hydrogen peroxide + Pyridoxal phosphate (R00278, EC 1.4.3.5). Catalysed by pyridoxamine 5'-phosphate oxidase: SCV20265_4388.

Reaction sequence 10
1) UMP <=> UDP. ATP + UMP <=> ADP + UDP (R00158, EC 2.7.4.22). Catalysed by uridylate kinase: SCV20265_1401.
2) UDP <=> UTP. ATP + UDP <=> ADP + UTP (R00156, EC 2.7.4.6). Catalysed by nucleoside-diphosphate kinase: SCV20265_1192.
3) UTP => CTP. ATP + UTP + Ammonia <=> ADP + Orthophosphate + CTP (R00571, EC 6.3.4.2). Catalysed by CTP synthase: SCV20265_1418. Alternatively: ATP + UTP + L-Glutamine + H2O <=> ADP + Orthophosphate + CTP + L-Glutamate (R00573, EC 6.3.4.2). Catalysed by CTP synthase: SCV20265_1418.
4) CTP <=> CDP. ATP + CDP <=> ADP + CTP (R00570, EC 2.7.4.6). Catalysed by nucleoside-diphosphate kinase: SCV20265_1192.

Reaction sequence 11
1) L-Aspartate => Iminoaspartate. L-Aspartate + Oxygen <=> Iminoaspartate + Hydrogen peroxide (R00481, EC 1.4.3.16). Catalysed by L-aspartate oxidase: SCV20265_4765.
2) Iminoaspartate => Quinolinate. Quinolinate + 2 H2O + Orthophosphate <=> Iminoaspartate + Glycerone phosphate (R04292, EC 2.5.1.72). Catalysed by quinolinate synthase: SCV20265_4438.
3) Quinolinate => Nicotinate D-ribonucleotide. Nicotinate D-ribonucleotide + Diphosphate + CO2 <=> Quinolinate + 5-Phospho-alpha-D-ribose 1-diphosphate (R03348, EC 2.4.2.19). Catalysed by nicotinate-nucleotide pyrophosphorylase (carboxylating): SCV20265_5153.
4) Nicotinate D-ribonucleotide => Deamino-NAD+. ATP + Nicotinate D-ribonucleotide <=> Diphosphate + Deamino-NAD+ (R03005, EC 2.7.7.18). Catalysed by nicotinate-nucleotide adenylyltransferase: SCV20265_0970.
5) Deamino-NAD+ => NAD+. ATP + Deamino-NAD+ + Ammonia <=> AMP + Diphosphate + NAD+ (R00189, EC 6.3.1.5). Catalysed by NAD+ synthase: SCV20265_5580.

Reaction sequence 12
1) L-Valine <=> 3-Methyl-2-oxobutanoic acid. L-Valine + 2-Oxoglutarate <=> 3-Methyl-2-oxobutanoic acid + L-Glutamate (R01214, EC 2.6.1.42). Catalysed by branched-chain amino acid aminotransferase: SCV20265_5681.
2) 3-Methyl-2-oxobutanoic acid => 2-Dehydropantoate. 5,10-Methylenetetrahydrofolate + 3-Methyl-2-oxobutanoic acid + H2O <=> Tetrahydrofolate + 2-Dehydropantoate (R01226, EC 2.1.2.11). Catalysed by 3-methyl-2-oxobutanoate hydroxymethyltransferase: SCV20265_3814, SCV20265_5383.
3) 2-Dehydropantoate => (R)-Pantoate. (R)-Pantoate + NADP+ <=> 2-Dehydropantoate + NADPH + H+ (R02472, EC 1.1.1.169). Catalysed by 2-dehydropantoate 2-reductase: SCV20265_3658, SCV20265_4971.
4) New starting compound: L-Aspartate => beta-Alanine. L-Aspartate <=> beta-Alanine + CO2 (R00489, EC 4.1.1.11). Catalysed by aspartate 1-decarboxylase: SCV20265_5385.
5) (R)-Pantoate + beta-Alanine => Pantothenate. ATP + (R)-Pantoate + beta-Alanine <=> AMP + Diphosphate + Pantothenate (R02473, EC 6.3.2.1). Catalysed by pantoate--beta-alanine ligase: SCV20265_5384.

Reaction sequence 13
1) Pantothenate => D-4'-Phosphopantothenate. ATP + Pantothenate <=> ADP + D-4'-Phosphopantothenate (R03018, EC 2.7.1.33). Catalysed by type III pantothenate kinase: SCV20265_0682.
2) D-4'-Phosphopantothenate => (R)-4'-Phosphopantothenoyl-L-cysteine. CTP + D-4'-Phosphopantothenate + L-Cysteine <=> CMP + Diphosphate + (R)-4'-Phosphopantothenoyl-L-cysteine (R04231, EC 6.3.2.5). Catalysed by phosphopantothenoylcysteine decarboxylase / phosphopantothenate---cysteine ligase: SCV20265_6046.

Name of this pathway: Biosynthesis of cofactors - Pseudomonas aeruginosa SCV20265
KEGG pathway paes01240
Class: Pathway map
